blankName (saracardoso/Metabolic_Models): Beta oxidation of unsaturated fatty acids (n-7) (mitochondrial)
Organism: Homo sapiens
17 reactions and 14 genes.

- (13Z)-eicosenoyl-CoA + FAD -> FADH2 + trans,cis-2,13-eicosadienoyl-CoA in the mitochondria. MAR03240 (EC 1.3.8.7, 1.3.8.8, 1.3.8.9, 1.3.99.-), encoded by ACADVL or ACADL or ACADM or ACAD9.
- H2O + trans,cis-2,13-eicosadienoyl-CoA -> 3(S)-hydroxy-13-cis-eicosenoyl-CoA in the mitochondria. MAR03241 (EC 4.2.1.17), encoded by HADHA and EHHADH and ECHS1.
- 3(S)-hydroxy-13-cis-eicosenoyl-CoA + NAD+ -> 3-oxo-13-cis-eicosenoyl-CoA + H+ + NADH in the mitochondria. MAR03242 (EC 1.1.1.35, 1.1.1.211), encoded by HSD17B10 and HADHA and HADH.
- 3-oxo-13-cis-eicosenoyl-CoA + CoA -> acetyl-CoA + cis-vaccenoyl-CoA in the mitochondria. MAR03243 (EC 2.3.1.16, 1.1.1.211), encoded by HADHA and HADHB and ACAA2.
- cis-vaccenoyl-CoA + FAD -> FADH2 + trans,cis-octadeca-2,11-dienoyl-CoA in the mitochondria. MAR03244 (EC 1.3.8.7, 1.3.8.8, 1.3.8.9, 1.3.99.-), encoded by ACADVL or ACADL or ACADM or ACAD9.
- H2O + trans,cis-octadeca-2,11-dienoyl-CoA -> (S)-3-hydroxy-11-cis-octadecenoyl-CoA in the mitochondria. MAR03245 (EC 4.2.1.17), encoded by HADHA and EHHADH and ECHS1.
- (S)-3-hydroxy-11-cis-octadecenoyl-CoA + NAD+ -> 3-oxo-11-cis-octadecenoyl-CoA + H+ + NADH in the mitochondria. MAR03246 (EC 1.1.1.35, 1.1.1.211), encoded by HSD17B10 and HADHA and HADH.
- 3-oxo-11-cis-octadecenoyl-CoA + CoA -> acetyl-CoA + palmitoleoyl-CoA in the mitochondria. MAR03247 (EC 2.3.1.16, 1.1.1.211), encoded by HADHA and HADHB and ACAA2.
- FAD + palmitoleoyl-CoA -> FADH2 + trans,cis-hexadeca-2,9-dienoyl-CoA in the mitochondria. MAR03250 (EC 1.3.8.7, 1.3.8.8, 1.3.8.9, 1.3.99.-), encoded by ACADVL or ACADL or ACADM or ACAD9. PMID 1047780, 8973539, 11135616.
- H2O + trans,cis-hexadeca-2,9-dienoyl-CoA -> (S)-3-hydroxypalmitoleoyl-CoA in the mitochondria. MAR03252 (EC 4.2.1.17), encoded by HADHA and EHHADH and ECHS1. PMID 9920399, 10407780, 9568246, 7923814.
- (S)-3-hydroxypalmitoleoyl-CoA + NAD+ -> 3-oxopalmitoleoyl-CoA + H+ + NADH in the mitochondria. MAR03254 (EC 1.1.1.35, 1.1.1.211), encoded by HSD17B10 and HADHA and HADH. PMID 7923814, 8319713, 11427448, 9920399.
- 3-oxopalmitoleoyl-CoA + CoA -> (7Z)-tetradecenoyl-CoA + acetyl-CoA in the mitochondria. MAR03256 (EC 2.3.1.16, 1.1.1.211), encoded by HADHA and HADHB and ACAA2. PMID 7923814, 9920399, 9568246.
- (7Z)-tetradecenoyl-CoA + FAD -> FADH2 + trans,cis-myristo-2,7-dienoyl-CoA in the mitochondria. MAR03258 (EC 1.3.8.7, 1.3.8.8, 1.3.8.9, 1.3.99.-), encoded by ACADVL or ACADL or ACADM or ACAD9. PMID 1047780, 8973539, 11135616.
- H2O + trans,cis-myristo-2,7-dienoyl-CoA -> cis-(3S)-hydroxytetradec-7-enoyl-CoA in the mitochondria. MAR03260 (EC 4.2.1.17), encoded by HADHA and EHHADH and ECHS1. PMID 9568246, 7923814, 9920399, 10407780.
- cis-(3S)-hydroxytetradec-7-enoyl-CoA + NAD+ -> 3-oxomyrist-7-enoyl-CoA + H+ + NADH in the mitochondria. MAR03262 (EC 1.1.1.35, 1.1.1.211), encoded by HSD17B10 and HADHA and HADH. PMID 8319713, 11427448, 9920399, 7923814.
- 3-oxomyrist-7-enoyl-CoA + CoA -> (5Z)-dodecenoyl-CoA + acetyl-CoA in the mitochondria. MAR03264 (EC 2.3.1.16, 1.1.1.211), encoded by HADHA and HADHB and ACAA2. PMID 9920399, 9568246, 7923814.
- (2E)-dodecenoyl-CoA <-> (5Z)-dodecenoyl-CoA in the mitochondria. MAR03272 (EC 5.3.3.8, 5.3.3.-), encoded by ECH1 or ECI1 or ECI2. PMID 8486162.

Genes: ACADVL, ACADL, ACADM, ACAD9, HADHA, EHHADH, ECHS1, HSD17B10, HADH, HADHB, ACAA2, ECH1, ECI1, ECI2